A KEGG organism pathway
Organism: Prochlorococcus marinus MIT 9313 (Prokaryotes > Bacteria > Cyanobacteriota > Prochlorococcus)
The steps and any description are KEGG's general ones. This genome's genes are matched to them by orthology.

Reactions
  Phenylpyruvate <=> L-Phenylalanine. L-Phenylalanine + 2-Oxoglutarate <=> Phenylpyruvate + L-Glutamate (R00694, EC 2.6.1.1, 2.6.1.9). Catalysed by aspartate aminotransferase: PMT_0779; histidinol-phosphate aminotransferase: PMT_2069.
  Phenylpyruvate <=> 2-Hydroxy-3-phenylpropenoate (R01378, EC 5.3.2.1). Catalysed by phenylpyruvate tautomerase: PMT_0503.
  2-Phenylacetamide => Phenylacetic acid. 2-Phenylacetamide + H2O <=> Phenylacetic acid + Ammonia (R02540, EC 3.5.1.4). Catalysed by amidase: unnamed protein product (PMT_1297).

The pathway described above: Phenylalanine metabolism - Prochlorococcus marinus MIT 9313
KEGG pathway pmt00360
Class: Metabolism > Amino acid metabolism
